AGORA2 Aeromonas dhakensis 277: genome-scale metabolic model of Aeromonas dhakensis 277 (version 2.01)
AGORA2 reconstructs the metabolism of human-associated microbes: drafts from KBase/ModelSEED refined with the DEMETER pipeline (Heinken et al. 2023, PMID 36658342).

The model has 2116 reactions, 1963 metabolites and 1331 genes. Metabolites by compartment: cytosol 1615, extracellular space 174, periplasm 174.

Subsystems (reactions, genes):
- Transport, periplasmatic: 363, 0
- Glycerophospholipid metabolism: 196, 73
- Exchange/demand reaction: 192, 110
- Fatty acid synthesis: 130, 32
- Nucleotide interconversion: 84, 82
- Cell wall biosynthesis: 46, 33
- Valine, leucine, and isoleucine metabolism: 45, 58
- Arginine and proline metabolism: 38, 57
- Xenobiotics metabolism: 38, 48
- Glycolysis/gluconeogenesis: 36, 58
- Folate metabolism: 30, 38
- Lipopolysaccharide biosynthesis: 30, 27
- Methionine and cysteine metabolism: 28, 43
- Reactions with no subsystem: 27, 17
- Ubiquinone and other terpenoid-quinone biosynthesis: 25, 20
- Pyruvate metabolism: 25, 58
- Citric acid cycle: 24, 36
- Glycine, serine, alanine, and threonine metabolism: 24, 46
- Pyrimidine synthesis: 23, 20
- Fructose and mannose metabolism: 22, 31
- Starch and sucrose metabolism: 22, 18
- Fatty acid oxidation: 21, 22
- Flavonoid, isoflavonoid, and polyphenol metabolism: 21, 20
- NAD metabolism: 21, 29
- Pentose phosphate pathway: 20, 24
- Aminosugar metabolism: 19, 33
- Terpenoid backbone biosynthesis: 19, 16
- Phenylalanine metabolism: 19, 33
- Tryptophan metabolism: 18, 28
- Peptide metabolism: 18, 7
- Histidine metabolism: 18, 27
- Biotin metabolism: 17, 11
- Purine catabolism: 17, 33
- Miscellaneous: 17, 35
- Pyrimidine catabolism: 16, 21
- Lysine metabolism: 16, 25
- Vitamin B6 metabolism: 15, 28
- Pentose and glucuronate interconversions: 15, 14
- Glutathione metabolism: 14, 27
- Propanoate metabolism: 14, 38
- Alanine and aspartate metabolism: 14, 24
- CoA synthesis: 13, 10
- Glutamate metabolism: 13, 18
- Vitamin B12 metabolism: 13, 8
- Purine synthesis: 13, 16
- Thiamine metabolism: 13, 16
- Vitamin B2 metabolism: 13, 20
- Sulfur metabolism: 13, 20
- Galactose metabolism: 12, 18
- Tyrosine metabolism: 11, 35
- Butanoate metabolism: 11, 12
- Glyoxylate and dicarboxylate metabolism: 10, 21
- Inositol phosphate metabolism: 10, 11
- Beta-alanine metabolism: 9, 19
- Urea cycle: 9, 14
- Heme synthesis: 9, 10
- Sphingolipid metabolism: 6, 5
- Nucleotide sugar metabolism: 6, 11
- N-glycan degradation: 6, 6
- Drug metabolism: 5, 1
- Cholesterol metabolism: 5, 5
- O-glycan degradation: 5, 3
- Unassigned: 5, 9
- Aminobenzoate degradation: 4, 12
- Plant polysaccharide degradation: 4, 3
- Nucleotide salvage pathway: 4, 6
- Atrazine degradation: 4, 6
- Phenylpropanoid biosynthesis: 4, 2
- Methane metabolism: 4, 2
- Vitamin A metabolism: 4, 11
- Zeatin biosynthesis: 3, 5
- Fluorobenzoate degradation: 3, 1
- Squalene and cholesterol synthesis: 3, 4
- Primary amine metabolism: 3, 4
- Bile acid metabolism: 3, 2
- Geraniol degradation: 3, 8
- Nitrogen metabolism: 3, 3
- Fatty acid biosynthesis: 3, 2
- Taurine and hypotaurine metabolism: 3, 5
- Others: 3, 4
- Selenoamino acid metabolism: 3, 15
- ROS detoxification: 3, 8
- Toluene degradation: 2, 4
- Steroid metabolism: 2, 3
- Benzoate degradation: 2, 3
- Polyketide sugar unit biosynthesis: 2, 1
- Nicotine degradation: 2, 2
- Diterpenoid biosynthesis: 2, 1
- Ascorbate and aldarate metabolism: 2, 3
- tRNA Charging: 2, 5
- Tetrahydrobiopterin metabolism: 2, 4
- Histone phosphorylation: 2, 6
- Limonene and pinene degradation: 2, 4
- CoA catabolism: 2, 3
- Isoquinoline alkaloid biosynthesis: 2, 2
- Carbon fixation pathways in prokaryotes: 1, 11
- Phosphonate and phosphinate metabolism: 1, 1
- Ether lipid metabolism: 1, 1
- C5-branched dibasic acid metabolism: 1, 2
- Diphthamide synthesis: 1, 1
- Heparan sulfate degradation: 1, 1
- Glycosphingolipid metabolism: 1, 1
- Arachidonic acid metabolism: 1, 5
- Biosynthesis of siderophore group nonribosomal peptides: 1, 10
- Naphthalene degradation: 1, 2
- D-Arginine and D-ornithine metabolism: 1, 2
- Oxalate metabolism: 1, 1
- Cyanoamino acid metabolism: 1, 6
- Aminophosphonate metabolism: 1, 2
- Oxidative phosphorylation: 1, 3
- Lipoate metabolism: 1, 2
- Phosphatidylinositol phosphate metabolism: 1, 1
- Carbon fixation in photosynthetic organisms: 1, 1
- Bile acid synthesis: 1, 7